Path2Models BMID000000142029: Chlorocyclohexane and chlorobenzene degradation
Organism: Shewanella baltica (strain OS678)
10 reactions and 4 genes.
The model assigns no subsystems; reactions are grouped by the KEGG pathway of their KEGG reaction, so a group may be only a fragment of its pathway. Arrows are two-way because the pipeline did not curate directions.

reaction | equation | compartment | EC | gene rule | PMID
4-carboxymethylenebut-2-en-4-olide lactonohydrolase | H2O + trans-dienelactone ⇌ H(+) + maleylacetate | intracellular | 3.1.1.45 | SBAL678_RS28475 or SBAL678_RS41765 or MetaCyc_GJDB_3769_MONOMER | -
4-Carboxymethylenebut-2-en-4-olide lactonohydrolase | H2O + 4-carboxylatomethylenebut-2-en-4-olide ⇌ H(+) + maleylacetate | intracellular | 3.1.1.45 | SBAL678_RS28475 or SBAL678_RS41765 or MetaCyc_GJDB_3769_MONOMER | -
1,3,4,6-tetrachloro-1,4-cyclohexadiene chlorohydrolase | H2O + (3R,6R)-1,3,4,6-tetrachlorocyclohexa-1,4-diene ⇌ H(+) + 2,4,5-trichlorocyclohexa-2,5-dien-1-ol + Cl(-) | intracellular | 3.8.1.5 | SBAL678_RS31415 | -
R05370 | H2O + 2,4,5-trichlorocyclohexa-2,5-dien-1-ol ⇌ H(+) + Cl(-) + 2,5-dichloro-2,5-cyclohexadiene-1,4-diol | intracellular | 3.8.1.5 | SBAL678_RS31415 | -
beta-hexachlorocyclohexane halidohydrolase | H2O + beta-hexachlorocyclohexane ⇌ H(+) + Cl(-) + beta-2,3,4,5,6-Pentachlorocyclohexanol | intracellular | 3.8.1.5 | SBAL678_RS31415 | -
beta-2,3,4,5,6-Pentachlorocyclohexanol halidohydrolase | H2O + beta-2,3,4,5,6-Pentachlorocyclohexanol ⇌ H(+) + Cl(-) + beta-2,3,5,6-Tetrachloro-1,4-cyclohexanediol | intracellular | 3.8.1.5 | SBAL678_RS31415 | -
4-carboxymethylenebut-2-en-4-olide lactonohydrolase | H2O + 2,5-dichloro-trans-dienelactone ⇌ H(+) + 2,5-dichloro-4-oxohex-2-enedioate(2-) | intracellular | 3.1.1.45 | SBAL678_RS28475 or SBAL678_RS41765 | -
R05511 | H2O + cis-2-chloro-4-carboxylatomethylenebut-2-en-1,4-olide ⇌ H(+) + 2-chloromaleylacetate | intracellular | 3.1.1.45 | SBAL678_RS28475 or SBAL678_RS41765 | -
Protoanemonin lactonohydrolase | H2O + protoanemonin ⇌ H(+) + cis-Acetylacrylate | intracellular | 3.1.1.45 | SBAL678_RS28475 or SBAL678_RS41765 | -
2,3,5-trichlorodienelactone lactonohydrolase | H2O + 2,3,5-Trichlorodienelactone ⇌ H(+) + 2,3,5-trichloromaleylacetic acid | intracellular | 3.1.1.45 | SBAL678_RS28475 or SBAL678_RS41765 | -

Genes: SBAL678_RS28475, SBAL678_RS41765, MetaCyc_GJDB_3769_MONOMER, SBAL678_RS31415